AGORA2 Helicobacter pylori Hp H 45: Pyrimidine catabolism
Organism: Helicobacter pylori Hp H 45
7 reactions and 6 genes.
Reactions are grouped by the subsystem they have in other AGORA2 strains.

reaction | equation | compartment | EC | gene rule | PMID
2DOHMC5DPT: ATP:2-deoxy-5-hydroxymethylcytidine-5-diphosphate phosphotransferase | 2-Deoxy-5-hydroxymethylcytidine-5-diphosphate + ATP <=> 2-Deoxy-5-hydroxymethylcytidine-5-triphosphate + ADP | cytoplasm | - | ndk [WP_000813730.1] | -
CYTD: Cytidine Deaminase | Cytidine + H2O + H+ => Ammonium + Uridine | cytoplasm | 3.5.4.5 | AYS09_RS03045 | -
DCYTD: Deoxycytidine Deaminase | Deoxycytidine + H2O + H+ => Deoxyuridine + Ammonium | cytoplasm | 3.5.4.5 | AYS09_RS03045 | -
DUTPDP: DUTP Diphosphatase | dUTP + H2O => dUMP + H+ + Diphosphate | cytoplasm | 3.6.1.-, 3.6.1.23, 3.6.1.9 | AYS09_RS04490 or WP_000694156.1 | -
NTD1: 5-Nucleotidase (dUMP) | dUMP + H2O => Deoxyuridine + phosphate | cytoplasm | 3.1.3.5, 3.1.3.89 | AYS09_RS04785 | -
r0236: 5, 6-Dihydrouracil:NAD+ Oxidoreductase | 5,6-dihydrouracil + NAD+ => H+ + NADH + uracil | cytoplasm | 1.3.1.1 | WP_000643509.1 | -
r0330: 5, 6-Dihydrothymine:NAD+ Oxidoreductase | H+ + NADH + Thymine => 5,6-dihydrothymine + NAD+ | cytoplasm | 1.3.1.1 | WP_000643509.1 | -

Genes: ndk, AYS09_RS03045, AYS09_RS04490, WP_000694156.1, AYS09_RS04785, WP_000643509.1